Amino sugar and nucleotide sugar metabolism - Thermosipho sp. 1063
KEGG pathway thp00520
Organism: Thermosipho sp. 1063 (Prokaryotes > Bacteria > Thermotogota > Thermosipho)
Derived from the reference map by orthology, which does not show that the pathway is active here.
Class: Metabolism > Glycan biosynthesis and metabolism

## UDP-MurNAc biosynthesis, Fru-6P => UDP-MurNAc (module M00995, complete in this genome)
1) D-Fructose 6-phosphate => D-Glucosamine 6-phosphate. L-Glutamine + D-Fructose 6-phosphate <=> L-Glutamate + D-Glucosamine 6-phosphate (R00768, EC 2.6.1.16). Catalysed by glutamine---fructose-6-phosphate transaminase (isomerizing): BG95_03115, BG95_04830.
2) D-Glucosamine 6-phosphate <=> alpha-D-Glucosamine 1-phosphate. alpha-D-Glucosamine 1-phosphate <=> D-Glucosamine 6-phosphate (R02060, EC 5.4.2.10). Catalysed by phosphoglucosamine mutase: glmM (BG95_07935).
3) alpha-D-Glucosamine 1-phosphate => N-Acetyl-alpha-D-glucosamine 1-phosphate. Acetyl-CoA + alpha-D-Glucosamine 1-phosphate <=> CoA + N-Acetyl-alpha-D-glucosamine 1-phosphate (R05332, EC 2.3.1.157). Catalysed by bifunctional UDP-N-acetylglucosamine pyrophosphorylase / glucosamine-1-phosphate N-acetyltransferase: glmU (BG95_01955).
4) N-Acetyl-alpha-D-glucosamine 1-phosphate => UDP-N-acetyl-alpha-D-glucosamine. UTP + N-Acetyl-alpha-D-glucosamine 1-phosphate <=> Diphosphate + UDP-N-acetyl-alpha-D-glucosamine (R00416, EC 2.7.7.23). Catalysed by bifunctional UDP-N-acetylglucosamine pyrophosphorylase / glucosamine-1-phosphate N-acetyltransferase: glmU.
5) UDP-N-acetyl-alpha-D-glucosamine => UDP-N-acetyl-3-(1-carboxyvinyl)-D-glucosamine. Phosphoenolpyruvate + UDP-N-acetyl-alpha-D-glucosamine <=> UDP-N-acetyl-3-(1-carboxyvinyl)-D-glucosamine + Orthophosphate (R00660, EC 2.5.1.7). Catalysed by UDP-N-acetylglucosamine 1-carboxyvinyltransferase: BG95_07190.
6) UDP-N-acetyl-3-(1-carboxyvinyl)-D-glucosamine => UDP-N-acetylmuramate. UDP-N-acetylmuramate + NAD+ <=> UDP-N-acetyl-3-(1-carboxyvinyl)-D-glucosamine + NADH + H+ (R03191, EC 1.3.1.98). Catalysed by UDP-N-acetylmuramate dehydrogenase: BG95_08170. Alternatively: UDP-N-acetylmuramate + NADP+ <=> UDP-N-acetyl-3-(1-carboxyvinyl)-D-glucosamine + NADPH + H+ (R03192, EC 1.3.1.98). Catalysed by UDP-N-acetylmuramate dehydrogenase: BG95_08170.

## GDP-Man biosynthesis, Fru-6P => GDP-Man (module M01000, complete in this genome)
1) D-Fructose 6-phosphate <=> D-Mannose 6-phosphate. D-Mannose 6-phosphate <=> D-Fructose 6-phosphate (R00772, EC 5.3.1.8). Catalysed by mannose-6-phosphate isomerase: BG95_08200.
2) D-Mannose 6-phosphate <=> D-Mannose 1-phosphate (R01818, EC 5.4.2.8). Catalysed by phosphomannomutase: BG95_06340.
3) D-Mannose 1-phosphate <=> GDP-mannose. GTP + D-Mannose 1-phosphate <=> Diphosphate + GDP-mannose (R00885, EC 2.7.7.13). Catalysed by mannose-1-phosphate guanylyltransferase: BG95_03870.

## UDP-Glc biosynthesis, Glc => UDP-Glc (module M00549, partly present)
1) alpha-D-Glucose => alpha-D-Glucose 6-phosphate. ATP + alpha-D-Glucose <=> ADP + alpha-D-Glucose 6-phosphate (R01786, EC 2.7.1.2). Catalysed by glucokinase: BG95_06525.
2) alpha-D-Glucose 6-phosphate <=> D-Glucose 1-phosphate. D-Glucose 1-phosphate <=> alpha-D-Glucose 6-phosphate (R00959, EC 5.4.2.2). Catalysed by phosphoglucomutase: BG95_04640.
3) D-Glucose 1-phosphate <=> UDP-glucose. Reaction R00289. No gene is listed for this step.

## Further reactions
* alpha-D-Galactose 1-phosphate <=> UDP-alpha-D-galactose. UDP-glucose + alpha-D-Galactose 1-phosphate <=> D-Glucose 1-phosphate + UDP-alpha-D-galactose (R00955, EC 2.7.7.12). Catalysed by UDPglucose--hexose-1-phosphate uridylyltransferase: BG95_01565.
* UDP-glucose <=> UDP-alpha-D-galactose (R00291, EC 5.1.3.2). Catalysed by UDP-glucose 4-epimerase: BG95_01930, BG95_02900.
* UDP-N-acetyl-alpha-D-glucosamine <=> UDP-N-acetyl-D-mannosamine (R00420, EC 5.1.3.14). Catalysed by UDP-N-acetylglucosamine 2-epimerase (non-hydrolysing): BG95_04970.
* N-Acetyl-D-glucosamine 6-phosphate => D-Glucosamine 6-phosphate. N-Acetyl-D-glucosamine 6-phosphate + H2O <=> D-Glucosamine 6-phosphate + Acetate (R02059, EC 3.5.1.25). Catalysed by N-acetylglucosamine-6-phosphate deacetylase: BG95_04825.
* Chitobiose => N-Acetyl-D-glucosamine. Chitobiose + H2O <=> 2 N-Acetyl-D-glucosamine (R00022, EC 3.2.1.52). Catalysed by beta-N-acetylhexosaminidase: BG95_04850; hexosaminidase: BG95_06970.
* alpha-D-Glucose 6-phosphate <=> beta-D-Fructose 6-phosphate (R02740, EC 5.3.1.9). Catalysed by glucose-6-phosphate isomerase: BG95_00770.
* alpha-D-Glucose 6-phosphate <=> D-Fructose 6-phosphate (R13199, EC 5.3.1.9). Catalysed by glucose-6-phosphate isomerase: BG95_00770.
* D-Glucose 1-phosphate <=> ADP-glucose. ATP + D-Glucose 1-phosphate <=> Diphosphate + ADP-glucose (R00948, EC 2.7.7.27). Catalysed by glucose-1-phosphate adenylyltransferase: BG95_02325, BG95_02330.
* D-Glucose 1-phosphate => dTDP-glucose. dTTP + D-Glucose 1-phosphate <=> Diphosphate + dTDP-glucose (R02328, EC 2.7.7.24). Catalysed by glucose-1-phosphate thymidylyltransferase: BG95_04695.
* D-Fructose => D-Fructose 6-phosphate. ATP + D-Fructose <=> ADP + D-Fructose 6-phosphate (R00760, EC 2.7.1.4). Catalysed by fructokinase: BG95_06135.

## Modules complete in this genome
* UDP-GlcNAc biosynthesis, prokaryotes, Fru-6P => UDP-GlcNAc (M00909)
* UDP-MurNAc biosynthesis, Fru-6P => UDP-MurNAc (M00995)
* GDP-Man biosynthesis, Fru-6P => GDP-Man (M01000)
